One subsystem of F_nucleatum_subsp_animalis (behzadk/ParaGEM), a genome-scale metabolic model of an organism or community that the file does not name: 11 reactions and 10 genes.
The model file names no subsystems; reactions are grouped by the subsystem or pathway that their identifiers have in BiGG, VMH, KEGG or MetaCyc, so a group may be only a fragment of its pathway.

reaction | equation | compartment | EC | gene rule | PMID
Alanyl aminopeptidase (cys-gly) | Cys-Gly + H2O => L-Cysteine + Glycine | cytosol | 3.4.13.18 | EGQ78508_1 or EGQ79500_1 | -
Cysteine synthase  Thiosulfate | O-Acetyl-L-serine + Reduced thioredoxin + Thiosulfate <=> Acetate + L-Cysteine + H+ + Sulfite + Oxidized thioredoxin | cytosol | 2.5.1.47, 2.5.1.49, 4.2.99.8 | EGQ80058_1 | -
Cysteine Desulfhydrase | L-Cysteine + H2O => Hydrogen sulfide + Ammonium + Pyruvate | cytosol | 4.4.1.8 | EGQ80738_1 or EGQ80916_1 | -
Cysteine synthase | O-Acetyl-L-serine + Hydrogen sulfide => Acetate + L-Cysteine + H+ | cytosol | 2.5.1.65 | EGQ75352_1 or EGQ77626_1 or EGQ80058_1 | -
Cysteine synthase | O-Acetyl-L-serine + Hydrogen sulfide => Acetate + L-Cysteine | cytosol | 2.5.1.47, 2.5.1.65 | EGQ80058_1 | -
Sulfate adenyltransferase | ATP + GTP + H2O + Sulfate => Adenosine 5'-phosphosulfate + GDP + Phosphate + Diphosphate | cytosol | 2.7.7.4 | EGQ80352_1 | -
Adenylyl-sulfate kinase | Adenosine 5'-phosphosulfate + ATP => ADP + H+ + 3'-Phosphoadenylyl sulfate | cytosol | 2.7.1.25 | EGQ80777_1 | -
Phosphoadenylyl-sulfate reductase (thioredoxin) | 3'-Phosphoadenylyl sulfate + Reduced thioredoxin => 2 H+ + Adenosine 3',5'-bisphosphate + Sulfite + Oxidized thioredoxin | cytosol | 1.8.4.8 | EGQ74355_1 | -
3',5'-bisphosphate nucleotidase | H2O + Adenosine 3',5'-bisphosphate => AMP + Phosphate | cytosol | 3.1.3.7 | - | -
Serine O-acetyltransferase | Acetyl-CoA + L-Serine <=> O-Acetyl-L-serine + Coenzyme A | cytosol | 2.3.1.30 | - | -
O-acetyl-L-serine sulfhydrylase | O-Acetyl-L-serine + Thiosulfate => Acetate + S-Sulfo-L-cysteine | cytosol | 2.5.1.47 | EGQ80058_1 | -

Subsystem: Cysteine Metabolism